Transport, peroxisomal in Homo sapiens
Subsystem of mitomodels (opencobra/cobratoolbox), a genome-scale metabolic model of Homo sapiens. It holds 4 reactions and 1 gene.

1. carnitine transport peroxisome to mitochondria
   4,8-dimethylnonanoyl carnitine [peroxisome] <=> 4,8-dimethylnonanoyl carnitine [mitochondrion]
   Evidence: PMID 12814641, 15464416
   Note: mechanism not currently elucidated NJ

2. lipid, flip-flop intracellular transport
   3alpha,7alpha-Dihydroxy-5beta-cholestanate [mitochondrion] <=> 3alpha,7alpha-Dihydroxy-5beta-cholestanate [peroxisome]
   Evidence: PMID 12840657
   Note: cholesterol precursor, transport by "diffusion" -> actually beleived to be flip-flop mechanism (PMID: 12840657). NJ

3. lipid, flip-flop intracellular transport
   3alpha,7alpha,12alpha-Trihydroxy-5beta-cholestanoate [mitochondrion] <=> 3alpha,7alpha,12alpha-Trihydroxy-5beta-cholestanoate [peroxisome]
   Evidence: PMID 12840657
   Note: cholesterol precursor, transport by "diffusion" -> actually beleived to be flip-flop mechanism (PMID: 12840657). NJ

4. Mitochondrial Carrier (MC) TCDB:2.A.29.7.2
   2-Oxoglutarate [cytosol] + Isocitrate [mitochondrion] <=> 2-Oxoglutarate [mitochondrion] + Isocitrate [cytosol]
   Genes: SLC25A1
   Evidence: PMID 14598172, 16919238, 17173541, 18406340, 8132483